Roseibacterium-elongatum (paromita98/RECONSTRUCTION-OF-GENOME-SCALE-METABOLIC-MODEL): methylgallate degradation
Organism: Roseicyclus elongatus
3 reactions and 3 genes.

- H+ + Oxaloacetate => CO2 + Pyruvate in the cytosol. oxaloacetate carboxy-lyase (pyruvate-forming) (EC 1.1.1.40), encoded by NZ_CP004372_1_3317902_3321339 or NZ_CP004372_1_1037305_1036064 or NZ_CP004372_1_3520757_3519615.
- (2R)-2-hydroxy-4-oxopentanedioate <=> Pyruvate + Glyoxalate in the cytosol. D-4-Hydroxy-2-oxoglutarate glyoxylate-lyase (EC 4.1.1.112, 4.1.1.3, 7.2.4.2), encoded by NZ_CP004372_1_3317902_3321339.
- H+ + Methyloxaloacetate => CO2 + 2-Oxobutyrate in the cytosol. methyloxaloacetate carboxy-lyase (2-oxobutanoate-forming) (EC 4.1.1.112, 4.1.1.3, 7.2.4.2), encoded by NZ_CP004372_1_3317902_3321339.

Genes: NZ_CP004372_1_3317902_3321339, NZ_CP004372_1_1037305_1036064, NZ_CP004372_1_3520757_3519615